One subsystem of Path2Models BMID000000142274, a genome-scale metabolic model of Chlamydia trachomatis G/SotonG1: 2 reactions.
The model assigns no subsystems; reactions are grouped by the KEGG pathway of their KEGG reaction, so a group may be only a fragment of its pathway. Arrows are two-way because the pipeline did not curate directions.

reaction | equation | compartment | EC | gene rule | PMID
geranyl-diphosphate diphosphate-lyase [(3S)-linalool-forming] | Geranyl diphosphate + H2O ⇌ diphosphate(3-) + (S)-linalool | intracellular | 4.2.3.-, 4.2.3.25 | - | -
geranyl-diphosphate diphosphate-lyase [(3R)-linalool-forming] | Geranyl diphosphate + H2O ⇌ diphosphate(3-) + (R)-linalool | intracellular | 4.2.3.26 | - | -

Subsystem: Monoterpenoid biosynthesis